Cardiolipin Biosynthesis CL(i-13:0/i-13:0/a-17:0/i-17:0)[rac] (SMP0382696)

Organism: Homo sapiens
Category: Metabolite Pathway / Metabolic

Summary:
Cardiolipin (CL) is an important component of the inner mitochondrial membrane where it constitutes about 20% of the total lipid composition. It is essential for the optimal function of numerous enzymes that are involved in mitochondrial energy metabolism (Wikipedia). Cardiolipin biosynthesis occurs mainly in the mitochondria, but there also exists an alternative synthesis route for CDP-diacylglycerol that takes place in the endoplasmic reticulum. This second route may supplement this pathway. All membrane-localized enzymes are coloured dark green in the image. First, dihydroxyacetone phosphate (or glycerone phosphate) from glycolysis is used by the cytosolic enzyme glycerol-3-phosphate dehydrogenase [NAD(+)] to synthesize sn-glycerol 3-phosphate. Second, the mitochondrial outer membrane enzyme glycerol-3-phosphate acyltransferase esterifies an acyl-group to the sn-1 position of sn-glycerol 3-phosphate to form 1-acyl-sn-glycerol 3-phosphate (lysophosphatidic acid or LPA). Third, the enzyme 1-acyl-sn-glycerol-3-phosphate acyltransferase converts LPA into phosphatidic acid (PA or 1,2-diacyl-sn-glycerol 3-phosphate) by esterifying an acyl-group to the sn-2 position of the glycerol backbone. PA is then transferred to the inner mitochondrial membrane to continue cardiolipin synthesis. Fourth, magnesium-dependent phosphatidate cytidylyltransferase catalyzes the conversion of PA into CDP-diacylglycerol. Fifth, CDP-diacylglycerol--glycerol-3-phosphate 3-phosphatidyltransferase synthesizes phosphatidylglycerophosphate (PGP). Sixth, phosphatidylglycerophosphatase and protein-tyrosine phosphatase dephosphorylates PGP to form phosphatidylglycerol (PG). Last, cardiolipin synthase catalyzes the synthesis of cardiolipin by transferring a phosphatidyl group from a second CDP-diacylglycerol to PG. It requires a divalent metal cation cofactor.

Proteins:
Glycerol-3-phosphate dehydrogenase [NAD(+)], cytoplasmic (GPD1, P21695); 1-Acyl-sn-glycerol-3-phosphate acyltransferase epsilon (AGPAT5, Q9NUQ2); Phosphatidate cytidylyltransferase 2 (CDS2, O95674); CDP-diacylglycerol--glycerol-3-phosphate 3-phosphatidyltransferase, mitochondrial (PGS1, Q32NB8); Phosphatidylglycerophosphatase and protein-tyrosine phosphatase 1 (PTPMT1, Q8WUK0); Cardiolipin synthase (CRLS1, Q9UJA2); Glycerol-3-phosphate acyltransferase

Genes in the diagram:
GPAM

Metabolites:
CDP-DG(a-17:0/i-17:0); CDP-DG(i-13:0/i-13:0); Coenzyme A; Cytidine monophosphate; Cytidine triphosphate; Dihydroxyacetone phosphate; Glycerol 3-phosphate; Hydrogen Ion; Isotridecanoyl-CoA; LysoPA(i-13:0/0:0); NAD; NADH; PA(i-13:0/i-13:0); PG(16:0/16:0); PGP(i-13:0/i-13:0); Phosphate; Pyrophosphate; Water

Reactions among these elements:
1. Dihydroxyacetone phosphate + NADH => Glycerol 3-phosphate + NAD; catalysed by Glycerol-3-phosphate dehydrogenase [NAD(+)], cytoplasmic (GPD1)
2. Isotridecanoyl-CoA + Glycerol 3-phosphate => Coenzyme A + LysoPA(i-13:0/0:0); catalysed by Glycerol-3-phosphate acyltransferase (GPAM)
3. LysoPA(i-13:0/0:0) + Isotridecanoyl-CoA => PA(i-13:0/i-13:0) + Coenzyme A; catalysed by 1-Acyl-sn-glycerol-3-phosphate acyltransferase epsilon (AGPAT5)
4. Cytidine triphosphate + PA(i-13:0/i-13:0) => Pyrophosphate + CDP-DG(i-13:0/i-13:0); catalysed by Phosphatidate cytidylyltransferase 2 (CDS2)
5. CDP-DG(i-13:0/i-13:0) + Glycerol 3-phosphate => PGP(i-13:0/i-13:0) + Cytidine monophosphate; catalysed by CDP-diacylglycerol--glycerol-3-phosphate 3-phosphatidyltransferase, mitochondrial (PGS1)

References:
PMID 16678169, PMID 21173190, PMID 22409430, PMID 18238778, PMID 16460752, PMID 24549054, PMID 7772607, PMID 14702039, PMID 17974005